A KEGG organism pathway
Organism: Parabacteroides sp. CT06 (Prokaryotes > Bacteria > Bacteroidota > Parabacteroides) (part 6 of 7)
Derived from the reference map by orthology, which does not show that the pathway is active here.

[Further reactions]
- Tetrahydrobiopterin <=> 7,8-Dihydrobiopterin. Tetrahydrobiopterin + NADP+ <=> 7,8-Dihydrobiopterin + NADPH + H+ (R11765, EC 1.5.1.3). Catalysed by dihydrofolate reductase: CI960_01880.
- Naringenin 7-O-beta-D-glucoside <=> Naringin. Naringin + H2O <=> Naringenin 7-O-beta-D-glucoside + beta-L-Rhamnose (R13064, EC 3.2.1.40). Catalysed by alpha-L-rhamnosidase: CI960_06400, CI960_10755, CI960_10760, CI960_10765, CI960_13240, CI960_18300, CI960_21950.
- Naringenin <=> Naringenin 7-O-beta-D-glucoside. Naringenin 7-O-beta-D-glucoside + H2O <=> Naringenin + beta-D-Glucose (R13081, EC 3.2.1.21). Catalysed by beta-glucosidase: CI960_09755, CI960_13190, CI960_18370, CI960_21525, CI960_21530, CI960_21715.
- N-Acetylneuraminate <=> N-Acetyl-D-mannosamine. N-Acetylneuraminate <=> N-Acetyl-D-mannosamine + Pyruvate (R01811, EC 4.1.3.3). Catalysed by N-acetylneuraminate lyase: CI960_20940.
- (S)-4-Hydroxymandelonitrile <=> Dhurrin. Dhurrin + H2O <=> (S)-4-Hydroxymandelonitrile + beta-D-Glucose (R10035, EC 3.2.1.21). Catalysed by beta-glucosidase: CI960_09755, CI960_13190, CI960_18370, CI960_21525, CI960_21530, CI960_21715.
- N-Acylsphingosine <=> Glucosylceramide. Glucosylceramide + H2O <=> D-Glucose + N-Acylsphingosine (R01498, EC 3.2.1.45). Catalysed by glucosylceramidase: CI960_02385, CI960_05355.
- Galactosylceramide <=> GM4. Galactosylceramide + N-Acetylneuraminate <=> GM4 + H2O (R04018, EC 3.2.1.18). Catalysed by sialidase-1: CI960_20965.
- Galactosylceramide <=> Sulfatide. Sulfatide + H2O <=> Galactosylceramide + Sulfate (R04856, EC 3.1.6.1, 3.1.6.8). Catalysed by arylsulfatase: CI960_19260; arylsulfatase A: CI960_16820, CI960_17800.
- (GalNAc)2 (GlcA)1 (S)2 <=> DWA-2. G12336 + H2O <=> DWA-2 + N-Acetylgalactosamine 4-sulfate (R07825, EC 3.2.1.35). Catalysed by hyaluronoglucosaminidase: CI960_09425.
- Propanoate <=> Propanoyl-CoA. ATP + Propanoate + CoA <=> ADP + Orthophosphate + Propanoyl-CoA (R00920, EC 6.2.1.13). Catalysed by acetate---CoA ligase (ADP-forming): CI960_13280.
- Propanoate <=> Propanoyl-CoA. ATP + Propanoate + CoA <=> AMP + Diphosphate + Propanoyl-CoA (R00925, EC 6.2.1.1). Catalysed by acetyl-CoA synthetase: CI960_17460.
- Propanoate <=> Propanoyl phosphate. ATP + Propanoate <=> ADP + Propanoyl phosphate (R01353, EC 2.7.2.1). Catalysed by acetate kinase: CI960_22945.
- D-Tagatose 6-phosphate <=> D-Tagatose 1,6-bisphosphate. D-Tagatose 6-phosphate + ATP <=> D-Tagatose 1,6-bisphosphate + ADP (R03236, EC 2.7.1.11). Catalysed by 6-phosphofructokinase 1: pfkA; ATP-dependent phosphofructokinase / diphosphate-dependent phosphofructokinase: CI960_20400.
- D-Tagatose 6-phosphate <=> D-Tagatose 1,6-bisphosphate. CTP + D-Tagatose 6-phosphate <=> CDP + D-Tagatose 1,6-bisphosphate (R03237, EC 2.7.1.11). Catalysed by 6-phosphofructokinase 1: pfkA.
- D-Tagatose 6-phosphate <=> D-Tagatose 1,6-bisphosphate. UTP + D-Tagatose 6-phosphate <=> UDP + D-Tagatose 1,6-bisphosphate (R03238, EC 2.7.1.11). Catalysed by 6-phosphofructokinase 1: pfkA.
- D-Tagatose 6-phosphate <=> D-Tagatose 1,6-bisphosphate. ITP + D-Tagatose 6-phosphate <=> IDP + D-Tagatose 1,6-bisphosphate (R03239, EC 2.7.1.11). Catalysed by 6-phosphofructokinase 1: pfkA.
- myo-Inositol 4-phosphate <=> myo-Inositol. myo-Inositol 4-phosphate + H2O <=> myo-Inositol + Orthophosphate (R01186, EC 3.1.3.25). Catalysed by myo-inositol-1(or 4)-monophosphatase: CI960_19555.
- Glycerone <=> Glycerone phosphate. Phosphoenolpyruvate + Glycerone <=> Pyruvate + Glycerone phosphate (R01012, EC 2.7.1.121). Catalysed by phosphoenolpyruvate---glycerone phosphotransferase subunit DhaK: CI960_07095; phosphoenolpyruvate---glycerone phosphotransferase subunit DhaL: CI960_07100.
- Agmatine <=> N-Carbamoylputrescine. Agmatine + H2O <=> N-Carbamoylputrescine + Ammonia (R01416, EC 3.5.3.12). Catalysed by agmatine deiminase: CI960_09595.
- N-Carbamoylputrescine <=> Putrescine. N-Carbamoylputrescine + H2O <=> Putrescine + CO2 + Ammonia (R01152, EC 3.5.1.53). Catalysed by N-carbamoylputrescine amidase: CI960_09590.
- Putrescine <=> N-Acetylputrescine. Acetyl-CoA + Putrescine <=> CoA + N-Acetylputrescine (R01154, EC 2.3.1.57). Catalysed by diamine N-acetyltransferase: CI960_11375.
- Carboxyspermidine <=> Spermidine. Carboxyspermidine <=> Spermidine + CO2 (R09081, EC 4.1.1.96). Catalysed by carboxynorspermidine decarboxylase: nspC.
- Agmatine <=> N1-[(S)-3-amino-3-carboxypropyl]agmatine. N1-[(S)-3-amino-3-carboxypropyl]agmatine + NADP+ + H2O <=> Agmatine + L-Aspartate 4-semialdehyde + NADPH + H+ (R13291, EC 1.5.1.55). Catalysed by carboxyaminopropylagmatine dehydrogenase: CI960_11460.
- N1-[(S)-3-amino-3-carboxypropyl]agmatine <=> N1-(3-Aminopropyl)agmatine. N1-[(S)-3-amino-3-carboxypropyl]agmatine <=> N1-(3-Aminopropyl)agmatine + CO2 (R13284, EC 4.1.1.127). Catalysed by carboxyaminopropylagmatine decarboxylase: nspC.
- L-Glutamate 5-semialdehyde <=> L-Glutamate. L-Glutamate 5-semialdehyde + NAD+ + H2O <=> L-Glutamate + NADH + H+ (R00245, EC 1.2.1.88). Catalysed by 1-pyrroline-5-carboxylate dehydrogenase: pruA.
- 3'-Phosphoadenylyl sulfate <=> Adenylyl sulfate. 3'-Phosphoadenylyl sulfate + H2O <=> Adenylyl sulfate + Orthophosphate (R00508, EC 3.1.3.7). Catalysed by 3'(2'), 5'-bisphosphate nucleotidase: cysQ (CI960_07880); bifunctional oligoribonuclease and PAP phosphatase NrnA: CI960_06165.
- UDP-L-arabinose <=> UDP-L-arabinofuranose (R09009, EC 5.4.99.9). Catalysed by UDP-galactopyranose mutase: glf.
- Arabinan <=> L-Arabinose. Arabinan + H2O <=> Arabinan + L-Arabinose (R01762, EC 3.2.1.55). Catalysed by alpha-L-arabinofuranosidase: CI960_10535, CI960_12095, CI960_14795.
- Lactose <=> alpha-D-Glucose + D-Galactose. Lactose + H2O <=> alpha-D-Glucose + D-Galactose (R01678, EC 3.2.1.23). Catalysed by beta-galactosidase: CI960_04560, CI960_08630, CI960_14985, CI960_21710.
- Raffinose <=> Sucrose. Raffinose + H2O <=> D-Galactose + Sucrose (R01103, EC 3.2.1.22). Catalysed by alpha-galactosidase: CI960_03555, CI960_12805.
- Melibiose <=> D-Glucose. Melibiose + H2O <=> D-Galactose + D-Glucose (R01101, EC 3.2.1.22). Catalysed by alpha-galactosidase: CI960_03555, CI960_12805.
- D-Gal alpha 1->6D-Gal alpha 1->6D-Glucose <=> D-Galactose. D-Gal alpha 1->6D-Gal alpha 1->6D-Glucose + H2O <=> D-Galactose + Melibiose (R05549, EC 3.2.1.22). Catalysed by alpha-galactosidase: CI960_03555, CI960_12805.
- Raffinose <=> Stachyose. Stachyose + H2O <=> Raffinose + D-Galactose (R03634, EC 3.2.1.22). Catalysed by alpha-galactosidase: CI960_03555, CI960_12805.
- sn-Glycerol 3-phosphate <=> Glycerone phosphate. sn-Glycerol 3-phosphate + NAD+ <=> Glycerone phosphate + NADH + H+ (R00842, EC 1.1.1.94). Catalysed by glycerol-3-phosphate dehydrogenase (NAD(P)+): CI960_03850.
- sn-Glycerol 3-phosphate <=> Glycerone phosphate. sn-Glycerol 3-phosphate + NADP+ <=> Glycerone phosphate + NADPH + H+ (R00844, EC 1.1.1.94). Catalysed by glycerol-3-phosphate dehydrogenase (NAD(P)+): CI960_03850.
- sn-Glycerol 3-phosphate <=> Glycerol. ATP + Glycerol <=> ADP + sn-Glycerol 3-phosphate (R00847, EC 2.7.1.30). Catalysed by glycerol kinase: glpK (CI960_13340).
- sn-Glycerol 3-phosphate <=> Glycerone phosphate. sn-Glycerol 3-phosphate + FAD <=> Glycerone phosphate + FADH2 (R00848, EC 1.1.5.3). Catalysed by glycerol-3-phosphate dehydrogenase: CI960_13345.
- 1-Organyl-2-lyso-sn-glycero-3-phosphocholine <=> 1-Radyl-2-acyl-sn-glycero-3-phosphocholine. 1-Radyl-2-acyl-sn-glycero-3-phosphocholine + H2O <=> 1-Organyl-2-lyso-sn-glycero-3-phosphocholine + Carboxylate (R07387, EC 3.1.1.4). Catalysed by phospholipase A1/A2: CI960_03480.
- 1,2-Diacyl-sn-glycerol <=> Phosphatidate. ATP + 1,2-Diacyl-sn-glycerol <=> ADP + Phosphatidate (R02240, EC 2.7.1.107). Catalysed by diacylglycerol kinase (ATP): CI960_14875.
- N-Acetyl-D-glucosamine 6-phosphate <=> D-Glucosamine 6-phosphate. N-Acetyl-D-glucosamine 6-phosphate + H2O <=> D-Glucosamine 6-phosphate + Acetate (R02059, EC 3.5.1.25). Catalysed by N-acetylglucosamine-6-phosphate deacetylase: nagA (CI960_04590), nagA (CI960_04595), nagA (CI960_22015).
- N-Acetyl-D-glucosamine 6-phosphate <=> N-Acetyl-D-mannosamine 6-phosphate (R02087, EC 5.1.3.9). Catalysed by N-acylglucosamine-6-phosphate 2-epimerase: CI960_14420.
- N-Acetyl-D-glucosamine 6-phosphate <=> N-Acetylmuramic acid 6-phosphate. (R)-Lactate + N-Acetyl-D-glucosamine 6-phosphate <=> N-Acetylmuramic acid 6-phosphate + H2O (R08555, EC 4.2.1.126). Catalysed by N-acetylmuramic acid 6-phosphate etherase: murQ (CI960_03510).
- Taurocholate <=> Cholic acid. Taurocholate + H2O <=> Cholic acid + Taurine (R02797, EC 3.5.1.24). Catalysed by choloylglycine hydrolase: CI960_12015.
- Glycocholate <=> Cholic acid. Glycocholate + H2O <=> Cholic acid + Glycine (R05835, EC 3.5.1.24). Catalysed by choloylglycine hydrolase: CI960_12015.
- Lactosylceramide <=> Globotriaosylceramide. H2O + Globotriaosylceramide <=> D-Galactose + Lactosylceramide (R05961, EC 3.2.1.22). Catalysed by alpha-galactosidase: CI960_03555, CI960_12805.
- Globotriaosylceramide <=> Globoside. H2O + Globoside <=> N-Acetyl-D-galactosamine + Globotriaosylceramide (R05963, EC 3.2.1.52). Catalysed by hexosaminidase: CI960_03350, CI960_07280, CI960_10525, CI960_18855.
- GM3 <=> GM2. GM2 + H2O <=> GM3 + N-Acetyl-D-galactosamine (R06004, EC 3.2.1.52). Catalysed by hexosaminidase: CI960_03350, CI960_07280, CI960_10525, CI960_18855.
- Cardiolipin <=> Phosphatidylglycerol. 2 Phosphatidylglycerol <=> Cardiolipin + Glycerol (R07390, EC 2.7.8.-). Catalysed by cardiolipin synthase A/B: cls (CI960_18750).
- D-Glucose 6-phosphate <=> D-Glucose. ATP + D-Glucose <=> ADP + D-Glucose 6-phosphate (R00299, EC 2.7.1.1, 2.7.1.2). Catalysed by hexokinase: CI960_09965; glucokinase: CI960_01060, CI960_05545, CI960_06515, CI960_14415, CI960_20625.
- D-Glucose 6-phosphate <=> D-Fructose 6-phosphate (R00771, EC 5.3.1.9). Catalysed by glucose-6-phosphate isomerase: CI960_03845.
- Lactosylceramide <=> Glucosylceramide. Lactosylceramide + H2O <=> Glucosylceramide + D-Galactose (R03355, EC 3.2.1.23). Catalysed by beta-galactosidase: CI960_04560, CI960_08630, CI960_14985, CI960_21710.
- Lactosylceramide sulfate <=> Gangliotriaosylceramide-II3 sulfate. Gangliotriaosylceramide-II3 sulfate + H2O <=> Lactosylceramide sulfate + N-Acetyl-D-galactosamine (R12963, EC 3.2.1.52). Catalysed by hexosaminidase: CI960_03350, CI960_07280, CI960_10525, CI960_18855.
- Lactosylceramide <=> Lactosylceramide sulfate. Lactosylceramide sulfate + H2O <=> Lactosylceramide + Sulfate (R12961, EC 3.1.6.8). Catalysed by arylsulfatase A: CI960_16820, CI960_17800.
- Cys-Gly <=> Glycine + L-Cysteine. Cys-Gly + H2O <=> L-Cysteine + Glycine (R00899, EC 3.4.11.2, 3.4.13.-). Catalysed by aminopeptidase N: CI960_08530; dipeptidase D: CI960_16890, CI960_19110.
- R-S-Cysteinylglycine <=> S-Substituted L-cysteine. R-S-Cysteinylglycine + H2O <=> S-Substituted L-cysteine + Glycine (R04951, EC 3.4.11.2, 3.4.13.-). Catalysed by aminopeptidase N: CI960_08530; dipeptidase D: CI960_16890, CI960_19110.
- Nitroalkane <=> Nitrite. Ethylnitronate + Oxygen + Reduced FMN <=> Acetaldehyde + Nitrite + FMN + H2O (R00025, EC 1.13.12.16). Catalysed by nitronate monooxygenase: CI960_19170.
- 4-Hydroxy-2-oxoglutarate <=> Glyoxylate. 4-Hydroxy-2-oxoglutarate <=> Pyruvate + Glyoxylate (R00470, EC 4.1.3.42). Catalysed by 2-dehydro-3-deoxyphosphogluconate aldolase / (4S)-4-hydroxy-2-oxoglutarate aldolase: CI960_22185.
- L-Asparagine <=> L-Aspartate. ATP + L-Aspartate + Ammonia <=> AMP + Diphosphate + L-Asparagine (R00483, EC 6.3.1.1). Catalysed by aspartate--ammonia ligase: CI960_01725.
- L-Asparagine <=> L-Aspartate. L-Asparagine + H2O <=> L-Aspartate + Ammonia (R00485, EC 3.5.1.1). Catalysed by L-asparaginase: CI960_05775; L-asparaginase / beta-aspartyl-peptidase: CI960_05510.
- L-Asparagine <=> L-Aspartate. ATP + L-Aspartate + L-Glutamine + H2O <=> AMP + Diphosphate + L-Asparagine + L-Glutamate (R00578, EC 6.3.5.4). Catalysed by asparagine synthase (glutamine-hydrolysing): asnB (CI960_05120).
- ITP <=> IMP. ITP + H2O <=> IMP + Diphosphate (R00720, EC 3.6.1.66). Catalysed by XTP/dITP diphosphohydrolase: CI960_21225.
- ITP <=> IDP. ATP + IDP <=> ADP + ITP (R00722, EC 2.7.4.6). Catalysed by nucleoside-diphosphate kinase: CI960_12150.
- Dolichyl phosphate D-mannose <=> GDP-mannose + Dolichyl phosphate. GDP-mannose + Dolichyl phosphate <=> GDP + Dolichyl phosphate D-mannose (R01009, EC 2.4.1.83). Catalysed by dolichol-phosphate mannosyltransferase: CI960_10680.
- D-Ribose <=> D-Ribose 5-phosphate. ATP + D-Ribose <=> ADP + D-Ribose 5-phosphate (R01051, EC 2.7.1.15). Catalysed by ribokinase: rbsK (CI960_06360).
- O-Acetyl-L-homoserine <=> L-Homocysteine. O-Acetyl-L-homoserine + Hydrogen sulfide <=> L-Homocysteine + Acetate (R01287, EC 2.5.1.49). Catalysed by O-acetylhomoserine (thiol)-lyase: CI960_02020, CI960_18955.
- 2-Oxosuccinamate <=> Oxaloacetate. 2-Oxosuccinamate + H2O <=> Oxaloacetate + Ammonia (R00348, EC 3.5.1.3). Catalysed by omega-amidase: CI960_15110.
- Acyl-[acyl-carrier protein] <=> trans-2,3-Dehydroacyl-[acyl-carrier protein]. Acyl-[acyl-carrier protein] + NADP+ <=> trans-2,3-Dehydroacyl-[acyl-carrier protein] + NADPH + H+ (R01404, EC 1.3.1.10). Catalysed by enoyl-[acyl-carrier protein] reductase I: CI960_23010.
- 1,4-beta-D-Xylan <=> D-Xylose. D-Xylose + 1,4-beta-D-Xylan <=> 1,4-beta-D-Xylan + H2O (R01433, EC 3.2.1.37). Catalysed by xylan 1,4-beta-xylosidase: CI960_17285, CI960_21515.
- D-Xylose <=> D-Xylulose (R01432, EC 5.3.1.5). Catalysed by xylose isomerase: xylA.
- Cob(I)alamin <=> Cobamide coenzyme. ATP + Cob(I)alamin <=> Triphosphate + Cobamide coenzyme (R01492, EC 2.5.1.17). Catalysed by cob(I)alamin adenosyltransferase: CI960_09910, CI960_22635.
- Deoxycytidine <=> dCMP. dCMP + H2O <=> Deoxycytidine + Orthophosphate (R01664, EC 3.1.3.5). Catalysed by 5'/3'-nucleotidase: CI960_19385; 5'-nucleotidase / UDP-sugar diphosphatase: CI960_11405.
- Pyridoxal <=> Pyridoxamine. Pyridoxamine + H2O + Oxygen <=> Pyridoxal + Ammonia + Hydrogen peroxide (R01710, EC 1.4.3.5). Catalysed by pyridoxamine 5'-phosphate oxidase: pdxH.
- Pyridoxal <=> Pyridoxine. Pyridoxine + Oxygen <=> Pyridoxal + Hydrogen peroxide (R01711, EC 1.4.3.5). Catalysed by pyridoxamine 5'-phosphate oxidase: pdxH.
- (R)-S-Lactoylglutathione <=> (R)-Lactate. (R)-S-Lactoylglutathione + H2O <=> Glutathione + (R)-Lactate (R01736, EC 3.1.2.6). Catalysed by hydroxyacylglutathione hydrolase: CI960_12670, CI960_21010.
- O-Acetyl-L-homoserine <=> L-Homoserine. Acetyl-CoA + L-Homoserine <=> CoA + O-Acetyl-L-homoserine (R01776, EC 2.3.1.31). Catalysed by homoserine O-succinyltransferase/O-acetyltransferase: CI960_11695.
- D-Glucosamine <=> D-Glucosamine 6-phosphate. ATP + D-Glucosamine <=> ADP + D-Glucosamine 6-phosphate (R01961, EC 2.7.1.1). Catalysed by hexokinase: CI960_09965.
- O-Acetyl-L-homoserine <=> L-Homocysteine. O-Acetyl-L-homoserine + Thiosulfate + Thioredoxin + H+ <=> L-Homocysteine + Sulfite + Thioredoxin disulfide + Acetate (R02026). Catalysed by O-acetylhomoserine (thiol)-lyase: CI960_02020, CI960_18955.
- (S)-Lactaldehyde <=> (S)-Lactate. (S)-Lactaldehyde + NAD+ + H2O <=> (S)-Lactate + NADH + H+ (R01446, EC 1.2.1.22). Catalysed by lactaldehyde dehydrogenase / glycolaldehyde dehydrogenase: CI960_16860.
- Arachidonate <=> Phosphatidylcholine. Phosphatidylcholine + H2O <=> 1-Acyl-sn-glycero-3-phosphocholine + Arachidonate (R01317, EC 3.1.1.4). Catalysed by phospholipase A1/A2: CI960_03480.
- Nicotinamide-beta-riboside <=> Nicotinamide. Nicotinamide-beta-riboside + Orthophosphate <=> Nicotinamide + alpha-D-Ribose 1-phosphate (R02294, EC 2.4.2.1). Catalysed by purine-nucleoside phosphorylase: CI960_09140.
- Nicotinamide-beta-riboside <=> Nicotinamide D-ribonucleotide. Nicotinamide D-ribonucleotide + H2O <=> Nicotinamide-beta-riboside + Orthophosphate (R02323, EC 3.1.3.5). Catalysed by 5'/3'-nucleotidase: CI960_19385; 5'-nucleotidase / UDP-sugar diphosphatase: CI960_11405.
- Nicotinamide D-ribonucleotide <=> NAD+. NAD+ + H2O <=> AMP + Nicotinamide D-ribonucleotide (R00103, EC 3.6.1.22). Catalysed by NAD+ diphosphatase: CI960_00430.
- Nicotinamide D-ribonucleotide <=> NAD+. ATP + Nicotinamide D-ribonucleotide <=> Diphosphate + NAD+ (R00137, EC 2.7.7.18). Catalysed by nicotinate-nucleotide adenylyltransferase: CI960_03885.
- Nicotinamide D-ribonucleotide <=> Nicotinate D-ribonucleotide. Nicotinamide D-ribonucleotide + H2O <=> Nicotinate D-ribonucleotide + Ammonia (R02322, EC 3.5.1.42). Catalysed by nicotinamide-nucleotide amidase: CI960_12335.
- L-Rhamnose <=> L-Rhamnulose (R02437, EC 5.3.1.14). Catalysed by L-rhamnose isomerase: CI960_10780.
- L-Rhamnulose <=> L-Rhamnulose 1-phosphate. ATP + L-Rhamnulose <=> ADP + L-Rhamnulose 1-phosphate (R03014, EC 2.7.1.5). Catalysed by rhamnulokinase: CI960_10785.
- L-Rhamnulose 1-phosphate <=> Glycerone phosphate. L-Rhamnulose 1-phosphate <=> Glycerone phosphate + (S)-Lactaldehyde (R02263, EC 4.1.2.19). Catalysed by rhamnulose-1-phosphate aldolase: CI960_10770.
- Deoxycytidine <=> Deoxyuridine. Deoxycytidine + H2O <=> Deoxyuridine + Ammonia (R02485, EC 3.5.4.5). Catalysed by cytidine deaminase: cdd.
- Deoxyuridine <=> dUMP. ATP + Deoxyuridine <=> ADP + dUMP (R02099, EC 2.7.1.21). Catalysed by thymidine kinase: CI960_07485.
- Deoxyuridine <=> dUMP. dUMP + H2O <=> Deoxyuridine + Orthophosphate (R02102, EC 3.1.3.5). Catalysed by 5'/3'-nucleotidase: CI960_19385; 5'-nucleotidase / UDP-sugar diphosphatase: CI960_11405.
- Deoxyuridine <=> Uracil. Deoxyuridine + Orthophosphate <=> Uracil + 2-Deoxy-D-ribose 1-phosphate (R02484, EC 2.4.2.3, 2.4.2.1). Catalysed by uridine phosphorylase: CI960_17020; purine-nucleoside phosphorylase: CI960_09140.
- (R)-S-Lactoylglutathione <=> Methylglyoxal. (R)-S-Lactoylglutathione <=> Glutathione + Methylglyoxal (R02530, EC 4.4.1.5). Catalysed by lactoylglutathione lyase: CI960_01055.
- N-Trimethyl-2-aminoethylphosphonate <=> CMP-N-trimethyl-2-aminoethylphosphonate. CTP + N-Trimethyl-2-aminoethylphosphonate <=> Diphosphate + CMP-N-trimethyl-2-aminoethylphosphonate (R02590, EC 2.7.7.15). Catalysed by choline-phosphate cytidylyltransferase: CI960_04060.
- beta-D-Fructose 6-phosphate <=> alpha-D-Glucose 6-phosphate. alpha-D-Glucose 6-phosphate <=> beta-D-Fructose 6-phosphate (R02740, EC 5.3.1.9). Catalysed by glucose-6-phosphate isomerase: CI960_03845.
- 2-Deoxy-D-ribose 5-phosphate <=> D-Glyceraldehyde 3-phosphate. 2-Deoxy-D-ribose 5-phosphate <=> D-Glyceraldehyde 3-phosphate + Acetaldehyde (R01066, EC 4.1.2.4). Catalysed by deoxyribose-phosphate aldolase: deoC (CI960_21085).
- 2-Deoxy-D-ribose 5-phosphate <=> Deoxyribose. 2-Deoxy-D-ribose 5-phosphate + ADP <=> Deoxyribose + ATP (R02750, EC 2.7.1.15). Catalysed by ribokinase: rbsK.
- 3-Oxoacyl-[acyl-carrier protein] <=> (3R)-3-Hydroxyacyl-[acyl-carrier protein]. (3R)-3-Hydroxyacyl-[acyl-carrier protein] + NADP+ <=> 3-Oxoacyl-[acyl-carrier protein] + NADPH + H+ (R02767, EC 1.1.1.100). Catalysed by 3-oxoacyl-[acyl-carrier protein] reductase: CI960_01305, CI960_04065, fabG.
- (3R)-3-Hydroxyacyl-[acyl-carrier protein] <=> trans-2,3-Dehydroacyl-[acyl-carrier protein]. (3R)-3-Hydroxyacyl-[acyl-carrier protein] <=> trans-2,3-Dehydroacyl-[acyl-carrier protein] + H2O (R10208, EC 4.2.1.59). Catalysed by UDP-3-O-[3-hydroxymyristoyl] N-acetylglucosamine deacetylase / 3-hydroxyacyl-[acyl-carrier-protein] dehydratase: CI960_16960.
- UDP-N-acetylmuramoyl-L-alanine <=> UDP-N-acetylmuramoyl-L-alanyl-D-glutamate. ATP + UDP-N-acetylmuramoyl-L-alanine + D-Glutamate <=> ADP + Orthophosphate + UDP-N-acetylmuramoyl-L-alanyl-D-glutamate (R02783, EC 6.3.2.9). Catalysed by UDP-N-acetylmuramoylalanine--D-glutamate ligase: murD (CI960_18695).
- UDP-N-acetylmuramoyl-L-alanyl-gamma-D-glutamyl-L-lysine <=> UDPMurNAc(oyl-L-Ala-D-gamma-Glu-L-Lys-D-Ala-D-Ala). ATP + UDP-N-acetylmuramoyl-L-alanyl-gamma-D-glutamyl-L-lysine + D-Alanyl-D-alanine <=> ADP + Orthophosphate + UDPMurNAc(oyl-L-Ala-D-gamma-Glu-L-Lys-D-Ala-D-Ala) (R04573, EC 6.3.2.10). Catalysed by Alr-MurF fusion protein: CI960_23015; UDP-N-acetylmuramoyl-tripeptide--D-alanyl-D-alanine ligase: CI960_22925.
- UDPMurNAc(oyl-L-Ala-D-gamma-Glu-L-Lys-D-Ala-D-Ala) <=> MurAc(oyl-L-Ala-D-gamma-Glu-L-Lys-D-Ala-D-Ala)-diphospho-undecaprenol. UDPMurNAc(oyl-L-Ala-D-gamma-Glu-L-Lys-D-Ala-D-Ala) + di-trans,poly-cis-Undecaprenyl phosphate <=> UMP + MurAc(oyl-L-Ala-D-gamma-Glu-L-Lys-D-Ala-D-Ala)-diphospho-undecaprenol (R05629, EC 2.7.8.13). Catalysed by phospho-N-acetylmuramoyl-pentapeptide-transferase: CI960_18700.
- MurAc(oyl-L-Ala-D-gamma-Glu-L-Lys-D-Ala-D-Ala)-diphospho-undecaprenol <=> Undecaprenyl-diphospho-N-acetylmuramoyl-(N-acetylglucosamine)-L-alanyl-gamma-D-glutamyl-L-lysyl-D-alanyl-D-alanine. MurAc(oyl-L-Ala-D-gamma-Glu-L-Lys-D-Ala-D-Ala)-diphospho-undecaprenol + UDP-N-acetyl-alpha-D-glucosamine <=> Undecaprenyl-diphospho-N-acetylmuramoyl-(N-acetylglucosamine)-L-alanyl-gamma-D-glutamyl-L-lysyl-D-alanyl-D-alanine + UDP (R05662, EC 2.4.1.227). Catalysed by UDP-N-acetylglucosamine--N-acetylmuramyl-(pentapeptide) pyrophosphoryl-undecaprenol N-acetylglucosamine transferase: murG.
- XTP <=> Xanthosine 5'-phosphate. XTP + H2O <=> Xanthosine 5'-phosphate + Diphosphate (R02720, EC 3.6.1.66). Catalysed by XTP/dITP diphosphohydrolase: CI960_21225.
- Pantetheine <=> Pantetheine 4'-phosphate. ATP + Pantetheine <=> ADP + Pantetheine 4'-phosphate (R02971, EC 2.7.1.33). Catalysed by type III pantothenate kinase: CI960_04015; type II pantothenate kinase: CI960_17685.
- UDP-N-acetylmuramoyl-L-alanine <=> UDP-N-acetylmuramate. ATP + UDP-N-acetylmuramate + L-Alanine <=> ADP + Orthophosphate + UDP-N-acetylmuramoyl-L-alanine (R03193, EC 6.3.2.8). Catalysed by UDP-N-acetylmuramate--alanine ligase: CI960_18680.
- 2-Carboxy-2,5-dihydro-5-oxofuran-2-acetate <=> 2-Oxo-2,3-dihydrofuran-5-acetate. 2-Carboxy-2,5-dihydro-5-oxofuran-2-acetate <=> 2-Oxo-2,3-dihydrofuran-5-acetate + CO2 (R03470, EC 4.1.1.44). Catalysed by 4-carboxymuconolactone decarboxylase: CI960_07510.
- 2',3'-Cyclic AMP <=> 3'-AMP. 2',3'-Cyclic AMP + H2O <=> 3'-AMP (R03537, EC 3.1.4.16). Catalysed by 2',3'-cyclic-nucleotide 2'-phosphodiesterase / 3'-nucleotidase: CI960_13235.
- 3'-AMP <=> Adenosine. 3'-AMP + H2O <=> Adenosine + Orthophosphate (R01562, EC 3.1.3.6). Catalysed by 2',3'-cyclic-nucleotide 2'-phosphodiesterase / 3'-nucleotidase: CI960_13235; 5'/3'-nucleotidase: CI960_19385.
- 2',3'-Cyclic UMP <=> 3'-UMP. 2',3'-Cyclic UMP + H2O <=> 3'-UMP (R03538, EC 3.1.4.16). Catalysed by 2',3'-cyclic-nucleotide 2'-phosphodiesterase / 3'-nucleotidase: CI960_13235.
- 3'-UMP <=> Uridine. 3'-UMP + H2O <=> Uridine + Orthophosphate (R01877, EC 3.1.3.6). Catalysed by 2',3'-cyclic-nucleotide 2'-phosphodiesterase / 3'-nucleotidase: CI960_13235; 5'/3'-nucleotidase: CI960_19385.
- Carbamate <=> Carbamoyl phosphate. ATP + Carbamate <=> ADP + Carbamoyl phosphate (R01395, EC 6.3.5.5). Catalysed by carbamoyl-phosphate synthase large subunit: CI960_00230, CI960_06840; carbamoyl-phosphate synthase small subunit: CI960_06835.
- D-Allose 6-phosphate <=> D-Allulose 6-phosphate (R09030, EC 5.3.1.6). Catalysed by ribose 5-phosphate isomerase B: rpiB.
- L-Selenocysteine <=> L-Alanine + Hydrogen selenide. L-Selenocysteine + Reduced acceptor <=> Hydrogen selenide + L-Alanine + Acceptor (R03599, EC 4.4.1.16). Catalysed by cysteine desulfurase / selenocysteine lyase: CI960_00830.
- Linoleate <=> Phosphatidylcholine. Phosphatidylcholine + H2O <=> 1-Acyl-sn-glycero-3-phosphocholine + Linoleate (R07064, EC 3.1.1.4). Catalysed by phospholipase A1/A2: CI960_03480.
- Glutaminyl-tRNA <=> L-Glutamine. ATP + L-Glutamine + tRNA(Gln) <=> AMP + Diphosphate + Glutaminyl-tRNA (R03652, EC 6.1.1.18). Catalysed by glutaminyl-tRNA synthetase: CI960_11130.
- 2',3'-Cyclic CMP <=> 3'-CMP. 2',3'-Cyclic CMP + H2O <=> 3'-CMP (R03929, EC 3.1.4.16). Catalysed by 2',3'-cyclic-nucleotide 2'-phosphodiesterase / 3'-nucleotidase: CI960_13235.
- 3'-CMP <=> Cytidine. 3'-CMP + H2O <=> Cytidine + Orthophosphate (R02370, EC 3.1.3.6). Catalysed by 2',3'-cyclic-nucleotide 2'-phosphodiesterase / 3'-nucleotidase: CI960_13235; 5'/3'-nucleotidase: CI960_19385.
- 2-Aminoethylphosphonate <=> Phosphonoacetaldehyde. 2-Aminoethylphosphonate + Pyruvate <=> Phosphonoacetaldehyde + L-Alanine (R04152, EC 2.6.1.37). Catalysed by 2-aminoethylphosphonate-pyruvate transaminase: phnW (CI960_20510).
- Globoside <=> alpha-D-Galactosyl-(1->4)-beta-D-galactosyl-(1->4)-beta-D-glucosyl-(1<->1)-ceramide. alpha-D-Galactosyl-(1->4)-beta-D-galactosyl-(1->4)-beta-D-glucosyl-(1<->1)-ceramide + N-Acetyl-D-galactosamine <=> Globoside + H2O (R04184, EC 3.2.1.52). Catalysed by hexosaminidase: CI960_03350, CI960_07280, CI960_10525, CI960_18855.
- alpha-D-Galactosyl-(1->4)-beta-D-galactosyl-(1->4)-beta-D-glucosyl-(1<->1)-ceramide <=> Lactosylceramide. alpha-D-Galactosyl-(1->4)-beta-D-galactosyl-(1->4)-beta-D-glucosyl-(1<->1)-ceramide + H2O <=> D-Galactose + Lactosylceramide (R03618, EC 3.2.1.22). Catalysed by alpha-galactosidase: CI960_03555, CI960_12805.
- N-Acetyl-D-galactosaminyl-(N-acetylneuraminyl)-D-galactosyl-D-glucosylceramide <=> GM3. N-Acetyl-D-galactosaminyl-(N-acetylneuraminyl)-D-galactosyl-D-glucosylceramide + H2O <=> GM3 + N-Acetyl-D-galactosamine (R04586, EC 3.2.1.52). Catalysed by hexosaminidase: CI960_03350, CI960_07280, CI960_10525, CI960_18855.
- GM3 <=> Lactosylceramide. Lactosylceramide + N-Acetylneuraminate <=> GM3 + H2O (R03491, EC 3.2.1.18). Catalysed by sialidase-1: CI960_20965.
- L-Selenocystathionine <=> Selenohomocysteine. L-Selenocystathionine + H2O <=> Selenohomocysteine + Ammonia + Pyruvate (R04941, EC 4.4.1.13). Catalysed by cysteine-S-conjugate beta-lyase: CI960_08625, CI960_16825.
- Selenohomocysteine <=> L-Selenomethionine. Selenohomocysteine + 5-Methyltetrahydropteroyltri-L-glutamate <=> L-Selenomethionine + Tetrahydropteroyltri-L-glutamate (R09365, EC 2.1.1.13). Catalysed by 5-methyltetrahydrofolate--homocysteine methyltransferase: CI960_12965.
- L-Selenomethionine <=> Selenomethionyl-tRNA(Met). ATP + L-Selenomethionine + tRNA(Met) <=> AMP + Diphosphate + Selenomethionyl-tRNA(Met) (R04773, EC 6.1.1.10). Catalysed by methionyl-tRNA synthetase: CI960_20195.
- GA2 <=> Lactosylceramide. GA2 + H2O <=> Lactosylceramide + N-Acetyl-D-galactosamine (R03492, EC 3.2.1.52). Catalysed by hexosaminidase: CI960_03350, CI960_07280, CI960_10525, CI960_18855.
- 2',3'-Cyclic GMP <=> Guanosine 3'-phosphate. 2',3'-Cyclic GMP + H2O <=> Guanosine 3'-phosphate (R05135, EC 3.1.4.16). Catalysed by 2',3'-cyclic-nucleotide 2'-phosphodiesterase / 3'-nucleotidase: CI960_13235.
- Guanosine 3'-phosphate <=> Guanosine. Guanosine 3'-phosphate + H2O <=> Guanosine + Orthophosphate (R02148, EC 3.1.3.6). Catalysed by 2',3'-cyclic-nucleotide 2'-phosphodiesterase / 3'-nucleotidase: CI960_13235; 5'/3'-nucleotidase: CI960_19385.
- L-Allothreonine <=> Glycine. L-Allothreonine <=> Glycine + Acetaldehyde (R06171, EC 4.1.2.48). Catalysed by threonine aldolase: CI960_11770.
- 1-(1-Alkenyl)-sn-glycero-3-phosphoethanolamine <=> O-1-Alk-1-enyl-2-acyl-sn-glycero-3-phosphoethanolamine. O-1-Alk-1-enyl-2-acyl-sn-glycero-3-phosphoethanolamine + H2O <=> 1-(1-Alkenyl)-sn-glycero-3-phosphoethanolamine + Carboxylate (R07379, EC 3.1.1.4). Catalysed by phospholipase A1/A2: CI960_03480.
- (R)-Lipoate <=> Lipoyl-AMP. ATP + (R)-Lipoate <=> Diphosphate + Lipoyl-AMP (R07770, EC 6.3.1.20). Catalysed by lipoate---protein ligase: CI960_07395.
- 1D-chiro-Inositol <=> 1-Keto-D-chiro-inositol. 1D-chiro-Inositol + NAD+ <=> 1-Keto-D-chiro-inositol + NADH + H+ (R09951, EC 1.1.1.369). Catalysed by myo-inositol 2-dehydrogenase / D-chiro-inositol 1-dehydrogenase: CI960_09485.
- 1-Keto-D-chiro-inositol <=> 2,4,6/3,5-Pentahydroxycyclohexanone (R09952, EC 5.3.99.11). Catalysed by 2-keto-myo-inositol isomerase: CI960_19945.
- scyllo-Inositol <=> 2,4,6/3,5-Pentahydroxycyclohexanone. scyllo-Inositol + NADP+ <=> 2,4,6/3,5-Pentahydroxycyclohexanone + NADPH + H+ (R09954, EC 1.1.1.-). Catalysed by scyllo-inositol 2-dehydrogenase (NADP+): CI960_05065.
- Linamarin <=> Acetone cyanohydrin. Linamarin + H2O <=> Acetone cyanohydrin + beta-D-Glucose (R10040, EC 3.2.1.21). Catalysed by beta-glucosidase: CI960_09755, CI960_13190, CI960_18370, CI960_21525, CI960_21530, CI960_21715.
- Propan-2-ol <=> Acetone. Propan-2-ol + NAD+ <=> Acetone + NADH + H+ (R10703, EC 1.1.1.-). Catalysed by alcohol dehydrogenase: CI960_17235.
- (S)-2-Aminobutanoate <=> 2-Oxobutanoate. (S)-2-Aminobutanoate + 2-Oxoglutarate <=> 2-Oxobutanoate + L-Glutamate (R10991, EC 2.6.1.42). Catalysed by branched-chain amino acid aminotransferase: CI960_05415.
- (R)-Lipoate <=> Enzyme N6-(lipoyl)lysine. ATP + (R)-Lipoate + [Lipoyl-carrier protein]-L-lysine <=> Protein N6-(lipoyl)lysine + AMP + Diphosphate (R11143, EC 6.3.1.20). Catalysed by lipoate---protein ligase: CI960_07395.
- Isomaltose <=> D-Glucose. Isomaltose + H2O <=> alpha-D-Glucose + D-Glucose (R01718, EC 3.2.1.10). Catalysed by oligo-1,6-glucosidase: CI960_08345.
- H. pylori KDO2-lipid IVA <=> Stearoyl-KDO2-lipid IVA. Octadecanoyl-[acyl-carrier protein] + H. pylori KDO2-lipid IVA <=> Stearoyl-KDO2-lipid IVA + Acyl-carrier protein (R12193, EC 2.3.1.-). Catalysed by Kdo2-lipid IVA lauroyltransferase/acyltransferase: CI960_03335.
- (R)-Lipoate <=> Lipoylprotein. ATP + (R)-Lipoate + Glycine cleavage system H <=> Lipoylprotein + AMP + Diphosphate (R12433, EC 6.3.1.20). Catalysed by lipoate---protein ligase: CI960_07395.
- Dihydrolipoate <=> Dihydrolipoyl-AMP. ATP + Dihydrolipoate <=> Dihydrolipoyl-AMP + Diphosphate (R12434). Catalysed by lipoate---protein ligase: CI960_07395.
- Daidzin <=> Daidzein. Daidzin + H2O <=> Daidzein + beta-D-Glucose (R13051, EC 3.2.1.21). Catalysed by beta-glucosidase: CI960_09755, CI960_13190, CI960_18370, CI960_21525, CI960_21530, CI960_21715.
- Acyl-[acyl-carrier protein] + Malonyl-[acyl-carrier protein] <=> 3-Oxoacyl-[acyl-carrier protein] + CO2 + Acyl-carrier protein (R02768, EC 2.3.1.179). Catalysed by 3-oxoacyl-[acyl-carrier-protein] synthase II: fabF.

[Other genes on the map]
- atpB (CI960_04755): ATP synthase F0 subunit A [K02108]
- atpF (CI960_04745): ATP synthase subunit B [K02109]
- atpE (CI960_04750): ATP synthase F0 subunit C [K02110]
- CI960_04735: ATP synthase subunit alpha [K02111; EC 7.1.2.2, 7.2.2.1]
- CI960_04770: ATP synthase subunit beta [K02112; EC 7.1.2.2, 7.2.2.1]
- atpH (CI960_04740): ATP synthase F1 subunit delta [K02113]
- atpC (CI960_04765): ATP synthase F1 subunit epsilon [K02114]
- atpG (CI960_04730): ATP synthase F1 subunit gamma [K02115]
- CI960_08050: ATP synthase subunit A [K02117; EC 7.1.2.2, 7.2.2.1]
- CI960_08055: V-type ATP synthase subunit B [K02118]
- CI960_08060: V-type ATP synthase subunit D [K02120]
- CI960_08040: hypothetical protein [K02121]
- CI960_08065: ATPase [K02123]
- CI960_08070: ATPase [K02124]
- CI960_00955: glucosamine-6-phosphate deaminase [K02564; EC 3.5.99.6]
- CI960_04600: glucosamine-6-phosphate deaminase [K02564; EC 3.5.99.6]
- CI960_13510: O-antigen ligase domain-containing protein [K02847; EC 2.4.99.26]
- CI960_18710: penicillin-binding protein [K03587; EC 3.4.16.4]
- CI960_12360: monofunctional biosynthetic peptidoglycan transglycosylase [K03814; EC 2.4.99.28]
- CI960_03370: NAD(P)/FAD-dependent oxidoreductase [K03885; EC 1.6.5.9]
- CI960_13350: penicillin-binding protein [K05366; EC 2.4.99.28, 3.4.16.4]
- pbpC (CI960_08355): penicillin-binding protein 1C [K05367; EC 2.4.99.28]
- mrdA (CI960_14505): penicillin-binding protein 2 [K05515; EC 3.4.16.4]
- dacB (CI960_22800): D-alanyl-D-alanine carboxypeptidase/D-alanyl-D-alanine-endopeptidase [K07259; EC 3.4.16.4, 3.4.21.-]

The pathway described above: Metabolic pathways - Parabacteroides sp. CT06
KEGG pathway parc01100
